EMBL GEMs Holdemanella biformis DSM 3989: genome-scale metabolic model of Holdemanella biformis DSM 3989
Built automatically with CarveMe from the RefSeq genome (Machado et al. 2018, PMID 30192979).

The model has 891 reactions, 708 metabolites and 437 genes. Metabolites by compartment: cytosol 533, extracellular space 104, periplasm 71.
The model file names no subsystems; reactions are grouped by the subsystem or pathway that their identifiers have in BiGG, VMH, KEGG or MetaCyc, so a group may be only a fragment of its pathway.

Subsystems (reactions, genes):
- Exchange and demand reactions: 106, 0
- Cofactor and Prosthetic Group Biosynthesis: 74, 59
- Nucleotide Salvage Pathway: 72, 38
- Transport: 68, 55
- Alternate Carbon Metabolism: 62, 60
- Transport, Inner Membrane: 49, 25
- Cell Envelope Biosynthesis: 34, 26
- Transport, extracellular: 26, 10
- Glycerophospholipid metabolism: 25, 4
- Membrane Lipid Metabolism: 25, 5
- Inorganic Ion Transport and Metabolism: 24, 7
- Purine and Pyrimidine Biosynthesis: 19, 19
- Glycolysis / Gluconeogenesis: 19, 23
- Transport, Outer Membrane Porin: 18, 0
- Methionine Metabolism: 16, 10
- Tyrosine, Tryptophan, and Phenylalanine Metabolism: 15, 17
- Reactions with no subsystem: 11, 11
- Threonine and Lysine Metabolism: 11, 11
- Arginine and proline metabolism: 10, 5
- Histidine metabolism: 10, 11
- Pentose phosphate pathway: 10, 10
- Pyruvate metabolism: 9, 11
- Citric Acid Cycle: 8, 4
- Cysteine Metabolism: 8, 9
- Carbohydrates and related molecules: 8, 3
- Alanine and Aspartate Metabolism: 7, 11
- Glycine and Serine Metabolism: 7, 8
- Aromatic Compounds Degradation, B Ketoadipate pathway: 6, 2
- Nitrogen metabolism: 6, 1
- Nucleotides and nucleic acids: 6, 2
- Lipids: 5, 1
- Folate Metabolism: 5, 4
- Glutamate metabolism: 5, 7
- NAD Metabolism: 5, 3
- Nucleotide Metabolism: 4, 3
- Oxidative Phosphorylation: 4, 4
- Valine, leucine and isoleucine degradation: 4, 2
- Methylglyoxal Metabolism: 4, 3
- Vitamins and Cofactor Biosynthesis: 4, 2
- Valine, leucine, and isoleucine metabolism: 4, 2
- Galactose metabolism: 3, 2
- Amino acids and related molecules: 3, 3
- Folate biosynthesis: 3, 0
- Fructose and mannose metabolism: 3, 4
- Energy Metabolism: 3, 3
- Starch and sucrose metabolism: 3, 2
- Anaplerotic Reactions: 3, 2
- Amino Acid Metabolism: 3, 1
- Fatty Acid Degradation: 2, 1
- Thiamine metabolism: 2, 1
- TCA cycle: 2, 1
- Murein Recycling: 2, 2
- Tryptophan metabolism: 2, 3
- Aromatic Compound degradation: 2, 0
- Butanoate metabolism: 2, 1
- Pyrimidine metabolism: 2, 1
- Riboflavin metabolism: 2, 2
- Polyprenyl Metabolism: 2, 1
- Transport, Outer Membrane: 2, 0
- Biomass and maintenance functions: 2, 3
- Sulfur metabolism: 2, 0
- Benzoate degradation: 1, 1
- Nucleotides: 1, 1
- IMP Biosynthesis: 1, 1
- Stickland Reaction: 1, 1
- Purine metabolism: 1, 0
- Alternate Carbon and Nitrogen source, Amines and Polyamines Metabolism: 1, 0
- Other Amino Acid Metabolism: 1, 1
- Lysine biosynthesis: 1, 0
- Phosphate and sulfur: 1, 0
- Membrane bioenergetics: 1, 1
- Putative Transporters: 1, 0
- Glycerolipid metabolism: 1, 1
- Glyoxylate Metabolism: 1, 1
- Citrate cycle (TCA cycle): 1, 1
- Photosynthesis: 1, 1
- Wood Ljungadhl Pathway: 1, 0
- Nicotinate and nicotinamide metabolism: 1, 1
- Photorespiration/Glyoxylate Degredation: 1, 1
- Central Metabolism: 1, 1
- Starch metabolism: 1, 1
- Secondary transporters: 1, 0
- Alanine, aspartate and glutamate metabolism: 1, 0
- Glyoxylate and dicarboxylate metabolism: 1, 0
- SUCC transport: 1, 1
- Lipopolysaccharide biosynthesis: 1, 1
- Cofactor and Prosthetic Group Metabolism: 1, 2
- ATP-driven transport: 1, 5
- Glycine, serine, alanine, and threonine metabolism: 1, 1

Biomass reaction Biomass reaction: 0.000215957 10-Formyltetrahydrofolate + 0.497466 L-Alanine + 0.000215957 S-Adenosyl-L-methionine + 0.286451 L-Arginine + 0.233442 L-Asparagine + 0.233442 L-Aspartate + 52.4155 ATP + 0.00504062 Calcium + 0.00504062 Chloride + 0.000557809 Coenzyme A + 9.68419e-05 Co2+ + 0.129292 CTP + 0.000686609 Cu2+ + 0.0886878 L-Cysteine + 0.0253397 DATP + 0.0261638 DCTP + 0.0261638 DGTP + 0.0253397 DTTP + 0.000215957 Flavin adenine dinucleotide oxidized + 0.00650293 Fe2+ + 0.00756142 Fe3+ + 0.254849 L-Glutamine + 0.254849 L-Glutamate + 0.59329 Glycine + 0.208303 GTP + 47.0666 H2O + 0.0917461 L-Histidine + 0.281354 L-Isoleucine + 0.189029 Potassium + 0.436303 L-Leucine + 0.332324 L-Lysine + 0.148832 L-Methionine + 0.00840103 Magnesium + 0.000215957 5,10-Methylenetetrahydrofolate + 0.000669178 Mn2+ + 9.68419e-05 Menaquinol 8 + 0.00177318 Nicotinamide adenine dinucleotide + 0.000432883 Nicotinamide adenine dinucleotide phosphate + 0.179414 L-Phenylalanine + 0.214074 L-Proline + 0.000215957 Pyridoxal 5'-phosphate + 0.000215957 Riboflavin + 0.208977 L-Serine + 0.004201 Sulfate + 0.000215957 5,6,7,8-Tetrahydrofolate + 0.000215957 Thiamine diphosphate + 0.245675 L-Threonine + 0.0550478 L-Tryptophan + 0.133541 L-Tyrosine + 0.0968419 Undecaprenyl-diphospho-N-acetylmuramoyl-(N-acetylglucosamine)-L-ala-D-glu-meso-2,6-diaminopimeloyl-D-ala-D-ala + 0.139553 UTP + 0.409798 L-Valine + 0.000330231 Zinc => 52.2462 ADP + 52.2462 H+ + 52.242 Phosphate + 0.749462 Diphosphate